AGORA2 Escherichia coli P0299438 4: Reactions with no subsystem
Organism: Escherichia coli P0299438 4
36 reactions and 11 genes.

1. ATP synthase (four protons for one ATP), periplasmatic (ATPS4pp)
   ADP [cytosol] + 4 H+ [periplasm] + phosphate [cytosol] => ATP [cytosol] + H2O [cytosol] + 3 H+ [cytosol]

2. cytochrome oxidase bd (ubiquinol-8: 2 protons), periplasmatic (CYTBDpp)
   2 H+ [cytosol] + 0.5 O2 [cytosol] + Ubiquinol-8 [cytosol] => H2O [cytosol] + 2 H+ [periplasm] + Ubiquinone-8 [cytosol]

3. formate dehydrogenase (quinone-8: 2 protons), periplasmatic (FDH2pp)
   Formate [cytosol] + 3 H+ [cytosol] + Ubiquinone-8 [cytosol] => CO2 [cytosol] + 2 H+ [periplasm] + Ubiquinol-8 [cytosol]

4. FMNH2-dependent monooxygenase (FDMO), EC 1.14.14.5
   Reduced FMN + Isethionic acid + O2 => FMN + glycolaldehyde + H2O + H+ + Sulfite  (cytosol)
   Genes: ECP02994384_RS05770

5. FMNH2-dependent monooxygenase (methanesulfonate) (FDMO2), EC 1.14.14.34, 1.14.14.5, 1.14.14.
   Reduced FMN + methanesulfonate + O2 => formaldehyde + FMN + H2O + H+ + Sulfite  (cytosol)
   Genes: ECP02994384_RS05770

6. FMNH2-dependent monooxygenase (ethanesulfonate) (FDMO3)
   ethanesulfonate + Reduced FMN + O2 => Acetaldehyde + FMN + H2O + H+ + Sulfite  (cytosol)
   Genes: ECP02994384_RS05770

7. FMNH2-dependent monooxygenase (butanesulfonate) (FDMO4), EC 1.14.14.5
   butanesulfonate + Reduced FMN + O2 => Butanal + FMN + H2O + H+ + Sulfite  (cytosol)
   Genes: ECP02994384_RS05770

8. FMN-dependent monooxygenase (hexanesulfonate) (FDMO5)
   Reduced FMN + hexanesulfonate + O2 => FMN + H2O + H+ + hexanal + Sulfite  (cytosol)
   Genes: ECP02994384_RS05770

9. FMNH2-dependent monooxygenase (sulfoacetate) (FDMO6)
   Reduced FMN + O2 + sulfoacetate => FMN + glyoxylate + H2O + H+ + Sulfite  (cytosol)
   Genes: ECP02994384_RS05770

10. frdo (FRDO), EC 1.18.1.2
   Reduced ferredoxin + NADP+ => Oxidized ferredoxin + H+ + NADPH  (cytosol)
   Genes: ECP02994384_RS22615

11. hydrogen:ferredoxin oxidoreductase (HYD4), EC 1.12.7.2
   Reduced ferredoxin => Oxidized ferredoxin + Hydrogen  (cytosol)

12. hydrogenase (ubiquinone-8: 2 protons), periplasmatic (HYD1pp)
   Hydrogen [cytosol] + 2 H+ [cytosol] + Ubiquinone-8 [cytosol] => 2 H+ [periplasm] + Ubiquinol-8 [cytosol]

13. Hydrogenase (menaquinone8: 2 protons), periplasmatic (HYD2pp)
   Hydrogen [cytosol] + 2 H+ [cytosol] + Menaquinone 8 [cytosol] => 2 H+ [periplasm] + Menaquinol 8 [cytosol]

14. Cytochrome oxidase, proton pump (Menaquinol), periplasmatic (CYOmqpp)
   4 H+ [cytosol] + Menaquinol 8 [cytosol] + 0.5 O2 [cytosol] => H2O [cytosol] + 4 H+ [periplasm] + Menaquinone 8 [cytosol]

15. NADH dehydrogenase (menaquinone-8 & 0 protons) (NADH10), EC 1.6.5.3
   H+ + Menaquinone 8 + NADH => Menaquinol 8 + NAD+  (cytosol)
   Genes: ECP02994384_RS06705

16. cytochrome oxidase bd (menaquinol-8: 2 protons), periplasmatic (CYTBD2pp)
   2 H+ [cytosol] + Menaquinol 8 [cytosol] + 0.5 O2 [cytosol] => H2O [cytosol] + 2 H+ [periplasm] + Menaquinone 8 [cytosol]

17. bio1
   0.0079397 10-Formyltetrahydrofolate + 0.0079397 2-Demethylmenaquinone 8 + 0.0079397 5-Methyltetrahydrofolate + 0.0079397 acyl carrier protein + 0.0018061 Peptidoglycan polymer (n subunits) + 0.0079397 Adenosylcobalamin + 0.26756 L-alanine + 0.0079397 S-Adenosyl-L-methionine + 0.1934 L-arginine + 0.14833 L-asparagine + 0.14833 L-aspartate + 41.2914 ATP + 0.0079397 calcium(2+) + 0.0079397 Chloride + 0.0085871 cardiolipin (tetraoctadecanoyl, n-C18:0) + 0.0085871 cardiolipin (14-methyl-hexadecanoyl, anteiso-C17) + 0.0085871 cardiolipin (15-methyl-hexadecanoyl, iso-C17) + 0.0079397 CoA + 0.0079397 Co2+ + 0.025039 core oligosaccharide lipid A + 0.026124 CTP + 0.0079397 Cu2+ + 0.056954 L-cysteine + 0.013275 dATP + 0.013598 dCTP + 0.013598 dGTP + DNA replication + 0.02504 dTDP-L-rhamnose + 0.013275 dTTP + 0.0079397 FAD + 0.0079397 Fe2+ + 0.0079397 Fe3+ + 0.261 L-glutamine + 0.261 L-glutamate + 0.40933 Glycine + 0.0079397 Reduced glutathione + 0.042403 GTP + 41.257 H+ + 0.081948 L-histidine + 0.27043 L-isoleucine + 0.0079397 potassium + 0.02504 KDO(2)-lipid IV(A) with laurate + 0.34746 L-leucine + 0.3237 L-lysine + 0.1135 L-methionine + 0.0079397 magnesium + 0.0079397 Mn2+ + 0.0079397 Menaquinone 8 + 0.0079397 NAD+ + 0.0079397 NADP+ + 0.0085871 phosphatidylethanolamine (dioctadecanoyl, n-C18:0) + 0.0085871 Phosphatidylethanolamine (14-methyl-hexadecanoyl, anteiso-C17) + 0.0085871 Phosphatidylethanolamine (15-methyl-hexadecanoyl, iso-C17) + 0.0085871 Phosphatidylglycerol (dioctadecanoyl, n-C18:0) + 0.0085871 Phosphatidylglycerol (14-methyl-hexadecanoyl, anteiso-C17) + 0.0085871 Phosphatidylglycerol (15-methyl-hexadecanoyl, iso-C17) + 0.17619 L-phenylalanine + 0.0079397 Protoheme + 0.16103 L-proline + Protein biosynthesis + 0.0079397 Putrescine + 0.0079397 Pyridoxal 5-phosphate + 0.0079397 Ubiquinone-8 + 0.0079397 Riboflavin + RNA transcription + 0.21675 L-serine + 0.0079397 Siroheme + 0.0079397 sulfate + 0.0079397 Spermidine + 0.0079397 5,6,7,8-Tetrahydrofolate + 0.0079397 Thiamine diphosphate + 0.18684 L-threonine + 0.054496 L-tryptophan + 0.11104 L-tyrosine + 0.0018061 Undecaprenyl diphosphate + 0.028225 UTP + 0.30772 L-valine + 0.0079397 Zinc => 0.0072242 Peptidoglycan polymer (n-1 subunits) + 41.257 ADP + 0.0079397 apoprotein + Produced biomass + 0.0079397 Cobinamide + 0.0079397 5,6-Dimethylbenzimidazole + 45.354 H2O + 41.2491 phosphate + 0.18489 Diphosphate  (cytosol)

18. Dimethyl sulfoxide reductase (Menaquinol 8) (DMSOR1), EC 1.8.5.3
   Dimethyl sulfoxide + Menaquinol 8 => Dimethyl sulfide + H2O + Menaquinone 8  (cytosol)
   Genes: ECP02994384_RS05570 and ECP02994384_RS05560 and ECP02994384_RS05565

19. Dimethyl sulfoxide reductase (Menaquinol), periplasmatic (DMSORmqpp)
   Dimethyl sulfoxide [periplasm] + Menaquinol 8 [cytosol] => Dimethyl sulfide [periplasm] + H2O [periplasm] + Menaquinone 8 [cytosol]

20. Ammonia-forming cytochrome c nitrite reductase, periplasmic (Menaquinol), periplasmatic (NO2rPmqpp)
   2 H+ [periplasm] + 3 Menaquinol 8 [cytosol] + Nitrite [periplasm] => 2 H2O [periplasm] + 3 Menaquinone 8 [cytosol] + Ammonium [periplasm]

21. Nitrate reductase (Menaquinol-8), periplasmatic (NO3R2pp)
   2 H+ [cytosol] + Menaquinol 8 [cytosol] + Nitrate [cytosol] => H2O [cytosol] + 2 H+ [periplasm] + Menaquinone 8 [cytosol] + Nitrite [cytosol]

22. Cytochrome c nitrite reductase (NTRIR5), EC 1.7.2.2
   6 Ferricytochrome c + 2 H2O + Ammonium <=> 6 Ferrocytochrome C + 8 H+ + Nitrite  (cytosol)
   Genes: ECP02994384_RS23405

23. Respiratory nitrate reductase, periplasmic (Menaquinol), periplasmatic (NO3rPmqpp)
   Menaquinol 8 [cytosol] + Nitrate [periplasm] => H2O [periplasm] + Menaquinone 8 [cytosol] + Nitrite [periplasm]

24. Ammonia-forming cytochrome c nitrite reductase, periplasmic (Ubiquinol), periplasmatic (NO2rPuqpp)
   2 H+ [periplasm] + Nitrite [periplasm] + 3 Ubiquinol-8 [cytosol] => 2 H2O [periplasm] + Ammonium [periplasm] + 3 Ubiquinone-8 [cytosol]

25. Trimethylamine N-oxide reductase (menaquinol 8) (TMAOR1), EC 1.6.6.9
   H+ + Menaquinol 8 + Trimethylamine N-oxide => H2O + Menaquinone 8 + trimethylamine  (cytosol)
   Genes: ECP02994384_RS05570 and ECP02994384_RS05560 and ECP02994384_RS05565

26. Trimethylamine N-oxide reductase menaquinol 8 (extracellular) irreversible, periplasmatic (TMAOR1epp)
   H+ [periplasm] + Menaquinol 8 [cytosol] + Trimethylamine N-oxide [periplasm] => H2O [periplasm] + Menaquinone 8 [cytosol] + trimethylamine [periplasm]

27. Trimethylamine N-oxide reductase demethylmenaquinol 8 (extracellular), periplasmatic (TMAOR2epp)
   2-Demethylmenaquinol 8 [cytosol] + H+ [periplasm] + Trimethylamine N-oxide [periplasm] <=> 2-Demethylmenaquinone 8 [cytosol] + H2O [periplasm] + trimethylamine [periplasm]

28. Hydrogenase (Demethylmenaquinone-8: 2 protons) (HYD3), EC 1.12.99.6
   2-Demethylmenaquinone 8 + Hydrogen => 2-Demethylmenaquinol 8  (cytosol)
   Genes: (ECP02994384_RS17220 or ECP02994384_RS06045) and (ECP02994384_RS06040 or ECP02994384_RS17235)

29. Dimethyl sulfoxide reductase (Demethylmenaquinol 8) (DMSOR2), EC 1.8.5.3
   2-Demethylmenaquinol 8 + Dimethyl sulfoxide => 2-Demethylmenaquinone 8 + Dimethyl sulfide + H2O  (cytosol)
   Genes: ECP02994384_RS05570 and ECP02994384_RS05560 and ECP02994384_RS05565

30. NADH dehydrogenase (demethylmenaquinone-8 & 0 protons) (NADH9), EC 1.6.5.3
   2-Demethylmenaquinone 8 + H+ + NADH => 2-Demethylmenaquinol 8 + NAD+  (cytosol)
   Genes: ECP02994384_RS06705

31. Dimethyl sulfoxide reductase (2-demethylmenaquinone), periplasmatic (DMSORdmqpp)
   2-Demethylmenaquinol 8 [cytosol] + Dimethyl sulfoxide [periplasm] => 2-Demethylmenaquinone 8 [cytosol] + Dimethyl sulfide [periplasm] + H2O [periplasm]

32. Trimethylamine N-oxide reductase (demethylmenaquinol 8) (TMAOR2), EC 1.6.6.9
   2-Demethylmenaquinol 8 + H+ + Trimethylamine N-oxide => 2-Demethylmenaquinone 8 + H2O + trimethylamine  (cytosol)
   Genes: ECP02994384_RS05570 and ECP02994384_RS05560 and ECP02994384_RS05565

33. NADH dehydrogenase (ubiquinone-8 ) (NADH5), EC 1.6.5.3
   H+ + NADH + Ubiquinone-8 => NAD+ + Ubiquinol-8  (cytosol)
   Genes: ECP02994384_RS06705

34. NADH dehydrogenase (ubiquinone-8 & 3.5 protons), periplasmatic (NADH6pp)
   4.5 H+ [cytosol] + NADH [cytosol] + Ubiquinone-8 [cytosol] => 3.5 H+ [periplasm] + NAD+ [cytosol] + Ubiquinol-8 [cytosol]

35. Nitrate reductase (Ubiquinol-8), periplasmatic (NO3R1pp)
   2 H+ [cytosol] + Nitrate [cytosol] + Ubiquinol-8 [cytosol] => H2O [cytosol] + 2 H+ [periplasm] + Nitrite [cytosol] + Ubiquinone-8 [cytosol]

36. Respiratory nitrate reductase, periplasmic (Ubiquinol), periplasmatic (NO3rPuqpp)
   Nitrate [periplasm] + Ubiquinol-8 [cytosol] => H2O [periplasm] + Nitrite [periplasm] + Ubiquinone-8 [cytosol]

Genes: ECP02994384_RS05570, ECP02994384_RS05560, ECP02994384_RS05565, ECP02994384_RS05770, ECP02994384_RS22615, ECP02994384_RS17220, ECP02994384_RS06045, ECP02994384_RS06040, ECP02994384_RS17235, ECP02994384_RS06705, ECP02994384_RS23405